m9-EX_glc_e:7.44Context_Model (extrevaro/e-merlin): Alternate Carbon and Nitrogen source, D Amino acids Metabolism
Organism: Pseudomonas putida KT2440
12 reactions and 5 genes.
The model file names no subsystems; reactions are grouped by the subsystem or pathway that their identifiers have in BiGG, VMH, KEGG or MetaCyc, so a group may be only a fragment of its pathway.

1. Asparagine racemase
   L-Asparagine <=> D Asparagine  (cytosol)
   Genes: PP_3722

2. Cysteine racemase
   L-Cysteine <=> D-Cysteine  (cytosol)
   Genes: PP_3722

3. Methionine racemase
   L-Methionine <=> D-Methionine  (cytosol)
   Genes: PP_3722

4. D Amino acid dehydrogenase  D met
   Flavin adenine dinucleotide oxidized + H2O + D-Methionine => 2-keto-4-methylthiobutyrate + Flavin adenine dinucleotide reduced + Ammonium  (cytosol)
   Genes: PP_2246 or PP_4434 or PP_5270

5. D Amino acid dehydrogenase  tyr D
   Flavin adenine dinucleotide oxidized + H2O + D Tyrosine => 3-(4-Hydroxyphenyl)pyruvate + Flavin adenine dinucleotide reduced + Ammonium  (cytosol)
   Genes: PP_2246 or PP_4434 or PP_5270

6. D Amino acid dehydrogenase  val D
   Flavin adenine dinucleotide oxidized + H2O + D Valine => 3-Methyl-2-oxobutanoate + Flavin adenine dinucleotide reduced + Ammonium  (cytosol)
   Genes: PP_2246 or PP_4434 or PP_5270

7. D Amino acid dehydrogenase  arg D
   D-Arginine + Flavin adenine dinucleotide oxidized + H2O => 2-Oxoarginine + Flavin adenine dinucleotide reduced + Ammonium  (cytosol)
   Genes: PP_2246 or PP_4434 or PP_5270

8. D Amino acid dehydrogenase  leu D
   Flavin adenine dinucleotide oxidized + H2O + D Leucine => 4-Methyl-2-oxopentanoate + Flavin adenine dinucleotide reduced + Ammonium  (cytosol)
   Genes: PP_2246 or PP_4434 or PP_5270

9. D Amino acid dehydrogenase  orn D
   Flavin adenine dinucleotide oxidized + H2O + D-Ornithine => 5-Amino-2-oxopentanoate + Flavin adenine dinucleotide reduced + Ammonium  (cytosol)
   Genes: PP_2246 or PP_4434 or PP_5270

10. D Amino acid dehydrogenase  pro D
   Flavin adenine dinucleotide oxidized + D-Proline => 1-Pyrroline-2-carboxylate + Flavin adenine dinucleotide reduced + H+  (cytosol)
   Genes: PP_2246 or PP_4434 or PP_5270

11. Delta1 piperideine 2 carboxylate reductase
   1-Pyrroline-2-carboxylate + 2 H+ + Nicotinamide adenine dinucleotide phosphate - reduced => Nicotinamide adenine dinucleotide phosphate + L-Proline  (cytosol)
   Genes: PP_3591

12. D Amino acid dehydrogenase  ser D
   Flavin adenine dinucleotide oxidized + H2O + D-Serine => Flavin adenine dinucleotide reduced + Hydroxypyruvate + Ammonium  (cytosol)
   Genes: PP_4434 or PP_5270